pyrimidine deoxyribonucleotides de novo biosynthesis I in an organism or community that the file does not name
Subsystem of ccme_p (ZOROLOLO/Chroococcidiopsis_GEM), a genome-scale metabolic model of an organism or community that the file does not name. It holds 51 reactions and 14 genes.

1. ATP phosphohydrolase (protein-secreting), EC 7.1.2.2
   H2O + ATP => Phosphate + H+ + ADP  (cytosol)
   Genes: NZ_CP083761_1_2578 or NZ_CP083761_1_113 or NZ_CP083761_1_1180 or NZ_CP083761_1_1711 or NZ_CP083761_1_3584 or NZ_CP083761_1_4726 or NZ_CP083761_1_5313 or NZ_CP083761_1_59 or NZ_CP083761_1_970

2. NAD+ phosphohydrolase, EC 3.6.1.23, 3.6.1.9
   H2O + NAD => 2 H+ + AMP + Nicotinamide ribonucleotide  (cytosol)
   Genes: NZ_CP083761_1_1803 or NZ_CP083761_1_2041 or NZ_CP083761_1_5256

3. ATP:2'-deoxy-5-hydroxymethylcytidine-5'-diphosphate phosphotransferase, EC 2.7.4.6
   ATP + 2'-Deoxy-5-hydroxymethylcytidine-5'-diphosphate <=> ADP + 2'-Deoxy-5-hydroxymethylcytidine-5'-triphosphate  (cytosol)
   Genes: NZ_CP083761_1_1300

4. ATP:5-hydroxymethyldeoxycytidylate phosphotransferase, EC 2.7.4.12, 2.7.4.13, 2.7.4.9
   ADP + 2'-Deoxy-5-hydroxymethylcytidine-5'-diphosphate <=> H+ + ATP + 5-Hydroxymethyldeoxycytidylate  (cytosol)
   Genes: NZ_CP083761_1_3843

5. ATP:UDP phosphotransferase, EC 2.7.4.6
   ATP + UDP <=> ADP + UTP  (cytosol)
   Genes: NZ_CP083761_1_1300

6. UTP phosphohydrolase, EC 3.6.1.15
   H2O + UTP => Phosphate + H+ + UDP  (cytosol)

7. Uridine triphosphate pyrophosphohydrolase, EC 3.6.1.23, 3.6.1.9
   H2O + UTP => PPi + 2 H+ + UMP  (cytosol)
   Genes: NZ_CP083761_1_2041 or NZ_CP083761_1_5256

8. FAD nucleotidohydrolase, EC 3.6.1.23, 3.6.1.9
   H2O + FAD => 2 H+ + AMP + FMN  (cytosol)
   Genes: NZ_CP083761_1_2041 or NZ_CP083761_1_5256

9. UDP-glucose glucophosphohydrolase, EC 3.6.1.23, 3.6.1.9
   H2O + UDP-glucose => 2 H+ + UMP + Glucose-1-phosphate  (cytosol)
   Genes: NZ_CP083761_1_2041 or NZ_CP083761_1_5256

10. ATP:GDP phosphotransferase, EC 2.7.4.6
   ATP + GDP <=> ADP + GTP  (cytosol)
   Genes: NZ_CP083761_1_1300

11. GTP phosphohydrolase (vesicle-releasing), EC 3.6.1.15
   H2O + GTP => Phosphate + H+ + GDP  (cytosol)

12. GTP diphosphohydrolase (diphosphate-forming), EC 3.6.1.23, 3.6.1.9
   H2O + GTP => PPi + 2 H+ + GMP  (cytosol)
   Genes: NZ_CP083761_1_2041 or NZ_CP083761_1_5256

13. 3'-phosphoadenylyl-sulfate sulfohydrolase, EC 3.6.1.23, 3.6.1.9
   H2O + 3-phosphoadenylylsulfate => 2 H+ + Adenosine 3-5-bisphosphate + Sulfate  (cytosol)
   Genes: NZ_CP083761_1_2041 or NZ_CP083761_1_5256

14. Thiamin diphosphate phosphohydrolase, EC 3.6.1.15
   H2O + TPP => Phosphate + 2 H+ + Thiamine phosphate  (cytosol)

15. ATP:dTMP phosphotransferase, EC 2.7.4.12, 2.7.4.13, 2.7.4.9
   H+ + ATP + dTMP <=> ADP + dTDP  (cytosol)
   Genes: NZ_CP083761_1_3843

16. ATP:dTDP phosphotransferase, EC 2.7.4.6
   ATP + dTDP <=> ADP + TTP  (cytosol)
   Genes: NZ_CP083761_1_1300

17. NUCLEOSIDE-TRIPHOSPHATASE-RXN, EC 3.6.1.15
   H2O + TTP => Phosphate + H+ + dTDP  (cytosol)

18. XTP pyrophosphohydrolase, EC 3.6.1.23, 3.6.1.9
   H2O + XTP => PPi + 2 H+ + XMP  (cytosol)
   Genes: NZ_CP083761_1_2041 or NZ_CP083761_1_5256

19. Deamino-NAD+ nucleotidohydrolase, EC 3.6.1.23, 3.6.1.9
   H2O + Deamido-NAD => 2 H+ + AMP + Nicotinate ribonucleotide  (cytosol)
   Genes: NZ_CP083761_1_1803 or NZ_CP083761_1_2041 or NZ_CP083761_1_5256

20. Dephospho-CoA nucleotidohydrolase, EC 3.6.1.23, 3.6.1.9
   H2O + Dephospho-CoA => 2 H+ + AMP + Phosphopantetheine  (cytosol)
   Genes: NZ_CP083761_1_2041 or NZ_CP083761_1_5256

21. Dinucleotide nucleotidohydrolase, EC 3.6.1.23, 3.6.1.9
   H2O + Dinucleotide => 2 Mononucleotide  (cytosol)
   Genes: NZ_CP083761_1_2041 or NZ_CP083761_1_5256

22. ATP:deoxynucleoside-phosphate phosphotransferase, EC 2.7.4.25, 2.7.4.14, 2.7.4.13
   ATP + Deoxynucleoside phosphate <=> ADP + Deoxynucleoside diphosphate  (cytosol)
   Genes: NZ_CP083761_1_3843

23. nucleoside-triphosphatase (XTP), EC 3.6.1.15
   H2O + XTP => Phosphate + H+ + XDP  (cytosol)

24. inosine triphosphate pyrophosphatase, EC 3.6.1.23, 3.6.1.9
   H2O + 6-Thioinosine-5'-triphosphate => PPi + H+ + 6-Thioinosine 5'-monophosphate  (cytosol)
   Genes: NZ_CP083761_1_2041 or NZ_CP083761_1_5256

25. ATP:nucleoside-diphosphate phosphotransferase, EC 2.7.4.6
   ATP + NDP <=> ADP + NTP  (cytosol)
   Genes: NZ_CP083761_1_1300

26. NTP phosphohydrolase, EC 3.6.1.15
   H2O + NTP => Phosphate + H+ + NDP  (cytosol)

27. CTP phosphohydrolase, EC 3.6.1.15
   H2O + CTP => Phosphate + H+ + CDP  (cytosol)

28. ATP:CDP phosphotransferase, EC 2.7.4.6
   ATP + CDP <=> ADP + CTP  (cytosol)
   Genes: NZ_CP083761_1_1300

29. 2'-Deoxycytidine diphosphate:oxidized-thioredoxin 2'-oxidoreductase, EC 1.17.4.1
   CDP + trdrd => H2O + dCDP + trdox  (cytosol)

30. ATP:dCDP phosphotransferase, EC 2.7.4.6
   ATP + dCDP <=> ADP + dCTP  (cytosol)
   Genes: NZ_CP083761_1_1300

31. nucleoside triphosphate phosphohydrolase, EC 3.6.1.15
   H2O + dCTP => Phosphate + H+ + dCDP  (cytosol)

32. 2'-Deoxyribonucleoside diphosphate:oxidized-thioredoxin 2'-oxidoreductase, EC 1.17.4.1
   H2O + trdox + 2'-Deoxyribonucleoside diphosphate <=> trdrd + Ribonucleoside diphosphate  (cytosol)

33. 2'-Deoxyadenosine 5'-diphosphate:oxidized-thioredoxin 2'-oxidoreductase, EC 1.17.4.1
   ADP + trdrd => H2O + dADP + trdox  (cytosol)

34. ATP:dADP phosphotransferase, EC 2.7.4.6
   ATP + dADP <=> ADP + dATP  (cytosol)
   Genes: NZ_CP083761_1_1300

35. nucleoside triphosphate phosphohydrolase, EC 3.6.1.15
   H2O + dATP => Phosphate + H+ + dADP  (cytosol)

36. 2'-Deoxyguanosine 5'-diphosphate:oxidized-thioredoxin 2'-oxidoreductase, EC 1.17.4.1
   GDP + trdrd => H2O + dGDP + trdox  (cytosol)

37. ATP:dGDP phosphotransferase, EC 2.7.4.6
   ATP + dGDP <=> ADP + dGTP  (cytosol)
   Genes: NZ_CP083761_1_1300

38. 2'-Deoxyguanosine 5'-triphosphate diphosphohydrolase, EC 3.6.1.23, 3.6.1.9
   H2O + dGTP => PPi + 2 H+ + dGMP  (cytosol)
   Genes: NZ_CP083761_1_2041 or NZ_CP083761_1_5256

39. ATP:(d)GMP phosphotransferase, EC 2.7.4.8
   H+ + ATP + dGMP <=> ADP + dGDP  (cytosol)
   Genes: NZ_CP083761_1_3843

40. nucleoside triphosphate phosphohydrolase, EC 3.6.1.15
   H2O + dGTP => Phosphate + H+ + dGDP  (cytosol)

41. 2'-Deoxyuridine 5'-diphosphate:oxidized-thioredoxin 2'-oxidoreductase, EC 1.17.4.1
   UDP + trdrd => H2O + dUDP + trdox  (cytosol)

42. ATP:dUMP phosphotransferase, EC 2.7.4.12, 2.7.4.13, 2.7.4.9
   H+ + ATP + dUMP <=> ADP + dUDP  (cytosol)
   Genes: NZ_CP083761_1_3843

43. ATP:dUDP phosphotransferase, EC 2.7.4.6
   ATP + dUDP <=> ADP + dUTP  (cytosol)
   Genes: NZ_CP083761_1_1300

44. dUTP nucleotidohydrolase, EC 3.6.1.23, 3.6.1.9
   H2O + dUTP => PPi + 2 H+ + dUMP  (cytosol)
   Genes: NZ_CP083761_1_2041 or NZ_CP083761_1_5256

45. dUTP nucleotidohydrolase, EC 3.6.1.15
   H2O + dUTP => Phosphate + H+ + dUDP  (cytosol)

46. ITP phosphohydrolase, EC 3.6.1.15
   H2O + ITP => Phosphate + H+ + IDP  (cytosol)

47. ATP:IDP phosphotransferase, EC 2.7.4.6
   ATP + IDP <=> ADP + ITP  (cytosol)
   Genes: NZ_CP083761_1_1300

48. Inosine 5'-triphosphate pyrophosphohydrolase, EC 3.6.1.23, 3.6.1.9
   H2O + ITP => PPi + 2 H+ + IMP  (cytosol)
   Genes: NZ_CP083761_1_2041 or NZ_CP083761_1_5256

49. ATP:dIDP phosphotransferase, EC 2.7.4.6
   ATP + dIDP <=> ADP + dITP  (cytosol)
   Genes: NZ_CP083761_1_1300

50. 2'-Deoxyinosine-5'-triphosphate pyrophosphohydrolase, EC 3.6.1.23, 3.6.1.9
   H2O + dITP => PPi + 2 H+ + dIMP  (cytosol)
   Genes: NZ_CP083761_1_2041 or NZ_CP083761_1_5256

51. nucleoside-triphosphatase (dITP), EC 3.6.1.15
   H2O + dITP => Phosphate + H+ + dIDP  (cytosol)

Genes: NZ_CP083761_1_2578, NZ_CP083761_1_113, NZ_CP083761_1_1180, NZ_CP083761_1_1711, NZ_CP083761_1_3584, NZ_CP083761_1_4726, NZ_CP083761_1_5313, NZ_CP083761_1_59, NZ_CP083761_1_970, NZ_CP083761_1_1803, NZ_CP083761_1_2041, NZ_CP083761_1_5256, NZ_CP083761_1_1300, NZ_CP083761_1_3843